Phosphatidylethanolamine Biosynthesis PE(18:3(9Z,12Z,15Z)/16:1(9Z)) (SMP0166876, PW168545)

Organism: Rattus norvegicus
Category: Metabolite Pathway / Metabolic
Propagated by homology from SMP0015349

Summary:
Phosphatidylethanolamines (PE) are a class of phospholipids that incorporate a phosphoric acid headgroup into a diacylglycerol backbone. They are the second most abundant phospholipid in eukaryotic cell membranes, and contrary to phosphatidylcholine, it is concentrated with phosphatidylserine in the cell membrane's inner leaflet. In Homo sapiens, there exist two phosphatidylethanolamine biosynthesis pathways. In the visualization, all enzymes that are dark green in colour are membrane-localized. The first pathway synthesizes phosphatidylethanolamine from ethanolamine via the Kennedy pathway. First, the cytosol-localized enzyme choline/ethanolamine kinase catalyzes the conversion of choline into phosphocholine. Second, choline-phosphate cytidylyltransferase, localized to the endoplasmic reticulum membrane, catalyzes the conversion of phosphocholine to CDP-choline. Last, choline/ethanolaminephosphotransferase catalyzes phosphatidylcholine biosynthesis from CDP-choline. It requires either magnesium or manganese ions as cofactors. Phosphatidylethanolamine is also synthesized from phosphatidylserine at the mitochondrial inner membrane by phosphatidylserine decarboxylase. Phosphatidylserine, itself, is synthesized using a base-exchange reaction with phosphatidylcholine. This reaction is catalyzed by phosphatidylserine synthase which is located in the endoplasmic reticulum membrane.

Reactions among these elements:
1. Ethanolamine + Adenosine triphosphate => O-Phosphoethanolamine + Adenosine diphosphate + Hydrogen Ion; catalyst: Choline/ethanolamine kinase (Chka)
2. CDP-ethanolamine + DG(18:3(9Z,12Z,15Z)/16:1(9Z)/0:0) => Cytidine monophosphate + PE(18:3(9Z,12Z,15Z)/16:1(9Z)); catalyst: Choline/ethanolaminephosphotransferase
3. PC(18:3(9Z,12Z,15Z)/16:1(9Z)) + L-Serine => Choline + PS(18:3(9Z,12Z,15Z)/16:1(9Z)); catalyst: Phosphatidylserine synthase
4. PS(18:3(9Z,12Z,15Z)/16:1(9Z)) => PE(18:3(9Z,12Z,15Z)/16:1(9Z)) + Carbon dioxide; catalyst: Phosphatidylserine decarboxylase

Proteins:
Choline/ethanolamine kinase; Choline-phosphate cytidylyltransferase B; PhosphatidylSerine SYnthase; Choline/EthanolaminePhosphoTransferase

Genes in the diagram:
Etnk2, Pcyt1b, Ptdss1, Pisd, Selenoi

Metabolites:
Adenosine diphosphate; Adenosine triphosphate; Carbon dioxide; CDP-ethanolamine; Choline; Cytidine monophosphate; Cytidine triphosphate; DG(18:3(9Z,12Z,15Z)/16:1(9Z)/0:0); Ethanolamine; Hydrogen Ion; L-Serine; O-Phosphoethanolamine; PC(18:3(9Z,12Z,15Z)/16:1(9Z)); PE(18:3(9Z,12Z,15Z)/16:1(9Z)); Phosphatidylcholine; PS(18:3(9Z,12Z,15Z)/16:1(9Z)); Pyrophosphate

References:
PMID 15057822, PMID 15632090, PMID 22673903